One subsystem of Path2Models BMID000000142763, a genome-scale metabolic model of Thermoplasmatales archaeon BRNA1: 5 reactions and 10 genes.
The model assigns no subsystems; reactions are grouped by the KEGG pathway of their KEGG reaction, so a group may be only a fragment of its pathway. Arrows are two-way because the pipeline did not curate directions.

reaction | equation | compartment | EC | gene rule | PMID
acetyl-CoA:acetoacetyl-CoA C-acetyltransferase (thioester-hydrolysing, carboxymethyl-forming) | H(+) + CoA + (3S)-3-hydroxy-3-methylglutaryl-CoA(5-) <=> acetoacetyl-CoA(4-) + H2O + acetyl-CoA(4-) | intracellular | 2.3.3.10, 4.1.3.5 | TALC_00594 | -
Acetyl-CoA:acetyl-CoA C-acetyltransferase | CoA + acetoacetyl-CoA(4-) <=> 2 acetyl-CoA(4-) | intracellular | 2.3.1.16, 2.3.1.9 | TALC_00595 or TALC_01574 | -
pyruvate:ferredoxin 2-oxidoreductase (CoA-acetylating) | H(+) + CO(2) + reduced ferredoxin + acetyl-CoA(4-) <=> CoA + oxidized ferredoxin + pyruvate | intracellular | 1.2.7.-, 1.2.7.1 | TALC_01165 or TALC_01166 or TALC_01167 or TALC_01168 | -
pyruvate:pyruvate acetaldehydetransferase (decarboxylating) | H(+) + 2 pyruvate <=> CO(2) + 2-acetyllactate | intracellular | 2.2.1.6, 4.1.3.18 | TALC_00065 or TALC_00097 or TALC_01409 | -
Acetyl-CoA:formate C-acetyltransferase | CoA + pyruvate <=> acetyl-CoA(4-) + formate | intracellular | 1.97.1.4, 2.3.1.54 | TALC_01165 or TALC_01166 or TALC_01167 or TALC_01168 | -

Subsystem: Butanoate metabolism